# Cardiolipin Biosynthesis CL(16:0/17:0/a-17:0/i-17:0) (SMP0301914)

Organism: Mus musculus
Category: Metabolite Pathway / Metabolic

## Summary
Cardiolipin (CL) is an important component of the inner mitochondrial membrane where it constitutes about 20% of the total lipid composition. It is essential for the optimal function of numerous enzymes that are involved in mitochondrial energy metabolism (Wikipedia). Cardiolipin biosynthesis occurs mainly in the mitochondria, but there also exists an alternative synthesis route for CDP-diacylglycerol that takes place in the endoplasmic reticulum. This second route may supplement this pathway. All membrane-localized enzymes are coloured dark green in the image. First, dihydroxyacetone phosphate (or glycerone phosphate) from glycolysis is used by the cytosolic enzyme glycerol-3-phosphate dehydrogenase [NAD(+)] to synthesize sn-glycerol 3-phosphate. Second, the mitochondrial outer membrane enzyme glycerol-3-phosphate acyltransferase esterifies an acyl-group to the sn-1 position of sn-glycerol 3-phosphate to form 1-acyl-sn-glycerol 3-phosphate (lysophosphatidic acid or LPA). Third, the enzyme 1-acyl-sn-glycerol-3-phosphate acyltransferase converts LPA into phosphatidic acid (PA or 1,2-diacyl-sn-glycerol 3-phosphate) by esterifying an acyl-group to the sn-2 position of the glycerol backbone. PA is then transferred to the inner mitochondrial membrane to continue cardiolipin synthesis. Fourth, magnesium-dependent phosphatidate cytidylyltransferase catalyzes the conversion of PA into CDP-diacylglycerol. Fifth, CDP-diacylglycerol--glycerol-3-phosphate 3-phosphatidyltransferase synthesizes phosphatidylglycerophosphate (PGP). Sixth, phosphatidylglycerophosphatase and protein-tyrosine phosphatase dephosphorylates PGP to form phosphatidylglycerol (PG). Last, cardiolipin synthase catalyzes the synthesis of cardiolipin by transferring a phosphatidyl group from a second CDP-diacylglycerol to PG. It requires a divalent metal cation cofactor.

## Proteins
Glycerol-3-phosphate dehydrogenase [NAD(+)], cytoplasmic (Gpd1, P13707); Glycerol-3-phosphate dehydrogenase [NAD(+)], cytoplasmic (Gpd1, Q5DTS5); 1-Acyl-sn-glycerol-3-phosphate acyltransferase epsilon (Agpat5, Q9D1E8); 1-acyl-sn-glycerol-3-phosphate acyltransferase epsilon (Agpat5, Q8CGN6); Phosphatidate cytidylyltransferase 2 (Cds2, Q99L43); Phosphatidate cytidylyltransferase 2 (Cds2, Q6NSU1); CDP-diacylglycerol--glycerol-3-phosphate 3-phosphatidyltransferase, mitochondrial (Pgs1, Q8BHF7); CDP-diacylglycerol--glycerol-3-phosphate 3-phosphatidyltransferase, mitochondrial (Pgs1, Q8R4R7); Phosphatidylglycerophosphatase and protein-tyrosine phosphatase 1 (Ptpmt1, Q66GT5); Phosphatidylglycerophosphatase and protein-tyrosine phosphatase 1 (Ptpmt1, Q9D622); Glycerol-3-phosphate acyltransferase; Cardiolipin synthase

## Genes in the diagram
Gpam, Crls1

## Metabolites
CDP-DG(a-17:0/i-17:0); Coenzyme A; Cytidine monophosphate; Cytidine triphosphate; Dihydroxyacetone phosphate; Glycerol 3-phosphate; Heptadecanoyl-CoA; Hydrogen Ion; LysoPA(16:0/0:0); NAD; NADH; PG(16:0/16:0); PGP(16:0/17:0); Phosphate; Pyrophosphate; Water

## Reactions among these elements
1. Dihydroxyacetone phosphate + NADH => Glycerol 3-phosphate + NAD; catalyst: Glycerol-3-phosphate dehydrogenase [NAD(+)], cytoplasmic (Gpd1)

## References
PMID 3027100, PMID 3755721, PMID 3015943, PMID 1721057, PMID 16682971, PMID 16141072